Lysine metabolism in Streptococcus pneumoniae SP6 BS73
Subsystem of AGORA2 Streptococcus pneumoniae SP6 BS73, a genome-scale metabolic model of Streptococcus pneumoniae SP6 BS73, version 2.01. It holds 8 reactions and 8 genes.

1. 4-hydroxy-tetrahydrodipicolinate synthase (4HTHDS)
   L-Aspartate 4-semialdehyde + Pyruvate ⇌ 4-hydroxy-tetrahydrodipicolinate + Water + proton  (cytosol)
   Genes: 406557.5.700.peg

2. 4-hydroxy-tetrahydrodipicolinate reductase (4HTHDR)
   4-hydroxy-tetrahydrodipicolinate + proton + Nicotinamide adenine dinucleotide - reduced ⇌ Water + Nicotinamide adenine dinucleotide + 2,3,4,5-Tetrahydrodipicolinate  (cytosol)
   Genes: 406557.5.2277.peg or 406557.5.815.peg

3. L,L-diaminopimelate aminotransferase (irreversible) (26DAPLLATi)
   L-glutamate + Water + proton + 2,3,4,5-Tetrahydrodipicolinate → LL-2,6-Diaminoheptanedioate + 2-Oxoglutarate  (cytosol)
   Genes: 406557.5.1936.peg

4. Acetyl-L,L-diaminopimelate aminotransferase (ACEDIPIT), EC 2.6.1.-
   2-Oxoglutarate + N6-Acetyl-LL-2,6-diaminoheptanedioate ⇌ N Acetyl L 2 amino 6 oxopimelate + L-glutamate  (cytosol)
   Genes: 406557.5.1935.peg
   MetaNetX MNXR36038

5. 2,3,4,5-Tetrahydrodipicolinate conversion to L-2-Amino-6-oxopimelate (spontaneous) (L2A6OD2s)
   Water + proton + 2,3,4,5-Tetrahydrodipicolinate → L-2-Amino-6-oxopimelate  (cytosol)

6. N-acetyl-L,L-diaminopimelate deacetylase irreversible (DAPDAi)
   Water + N6-Acetyl-LL-2,6-diaminoheptanedioate → LL-2,6-Diaminoheptanedioate + Acetate  (cytosol)
   Genes: CGSSP6BS73_RS22420

7. diaminopimelate decarboxylase (DAPDC), EC 4.1.1.20
   meso-2,6-Diaminoheptanedioate + proton → Carbon dioxide + L-lysine  (cytosol)
   Genes: CGSSP6BS73_RS22660
   MetaNetX MNXR1430

8. lysine decarboxylase (LYSDC), EC 4.1.1.18
   proton + L-lysine → 1,5-Diaminopentane + Carbon dioxide  (cytosol)
   Genes: CGSSP6BS73_RS16170
   MetaNetX MNXR3346

Genes: 406557.5.1936.peg, 406557.5.2277.peg, 406557.5.815.peg, 406557.5.700.peg, 406557.5.1935.peg, CGSSP6BS73_RS22420, CGSSP6BS73_RS22660, CGSSP6BS73_RS16170